gapfilled_cpd02229_c0 (C-CoMP-STC/GEM-mit1002): Pyruvate metabolism
Organism: an organism or community that the file does not name
13 reactions and 16 genes.
The model file names no subsystems; reactions are grouped by the subsystem or pathway that their identifiers have in BiGG, VMH, KEGG or MetaCyc, so a group may be only a fragment of its pathway.

1. phosphate:oxaloacetate carboxy-lyase (adding phosphate;phosphoenolpyruvate-forming) (rxn00251_c0), EC 4.1.1.31
   Phosphate + Oxaloacetate + H+ ⇌ H2O + CO2 + Phosphoenolpyruvate  (cytosol)
   Genes: 3379

2. (S)-lactaldehyde:NAD+ oxidoreductase (rxn01053_c0), EC 1.2.1.-, 1.2.1.21, 1.2.1.22
   H2O + NAD + L-Lactaldehyde ⇌ NADH + 2 H+ + L-Lactate  (cytosol)
   Genes: 3191

3. (S)-Lactate:ferricytochrome-c 2-oxidoreductase (rxn00145_c0), EC 1.1.2.3
   2 Cytochrome c3+ + L-Lactate ⇌ Pyruvate + 2 H+ + 2 Cytochrome c2+  (cytosol)
   Genes: 3189 or 3602 or 3221

4. ATP:pyruvate,water phosphotransferase (rxn00147_c0), EC 2.7.9.2
   H2O + ATP + Pyruvate → Phosphate + AMP + Phosphoenolpyruvate + 3 H+  (cytosol)
   Genes: 1741

5. (R)-Lactate:NAD+ oxidoreductase (rxn00500_c0), EC 1.1.1.28
   NAD + D-Lactate ⇌ NADH + Pyruvate + H+  (cytosol)
   Genes: 3222 or 1895 or 2582

6. Acetyl-CoA:formate C-acetyltransferase (rxn00157_c0), EC 2.3.1.54
   Acetyl-CoA + Formate ⇌ CoA + Pyruvate  (cytosol)

7. lactate racemase (rxn01057_c0), EC 5.1.2.1
   L-Lactate ⇌ D-Lactate  (cytosol)

8. Acetyl phosphate phosphohydrolase (rxn00227_c0), EC 3.6.1.7
   H2O + Acetylphosphate → Phosphate + Acetate + H+  (cytosol)
   Genes: 272

9. (R)-S-Lactoylglutathione hydrolase (rxn01274_c0), EC 3.1.2.6
   H2O + (R)-S-Lactoylglutathione → GSH + H+ + D-Lactate  (cytosol)
   Genes: 2409

10. (R)-S-Lactoylglutathione methylglyoxal-lyase (isomerizing) (rxn01834_c0), EC 4.4.1.5
   (R)-S-Lactoylglutathione ⇌ GSH + 2-Oxopropanal  (cytosol)
   Genes: 1210 or 2828

11. acetyl-CoA:glyoxylate C-acetyltransferase (thioester-hydrolysing, carboxymethyl-forming) (rxn00330_c0), EC 2.3.3.9, 4.1.3.2
   H2O + Acetyl-CoA + Glyoxalate → CoA + H+ + L-Malate  (cytosol)
   Genes: 2735

12. (S)-malate:NAD+ oxidoreductase (decarboxylating) (rxn00159_c0), EC 1.1.1.38, 1.1.1.39
   NAD + L-Malate → NADH + CO2 + Pyruvate  (cytosol)
   Genes: 439

13. (S)-Malate:NADP+ oxidoreductase(oxaloacetate-decarboxylating) (rxn00161_c0), EC 1.1.1.40
   NADP + L-Malate → NADPH + CO2 + Pyruvate  (cytosol)
   Genes: 3548

Genes: 1741, 3379, 3222, 1895, 2582, 3189, 3602, 3221, 3191, 439, 272, 3548, 2409, 2735, 1210, 2828